Generated by homology with MetaCyc database (JunGeng/Microbiota-D3): pyruvate fermentation to propanoate I
Organism: Bacteroides xylanisolvens
6 reactions and 7 genes.

- (S)-malate <-> fumarate + H2O in the system. fumarase;fumarate hydratase;fumarase C;fumarase A;fumarase B (EC 4.2.1.2), encoded by INE92_RS14790 [WP_004299191.1].
- fumarate + MQH2 <-> Menaquinones + succinate in the system. fumarate reductase (EC 1.3.5.4), encoded by WP_004298483.1.
- propanoyl-CoA + succinate <-> propanoate + succinyl-CoA in the system. propionyl-CoA:succinate CoA transferase, encoded by WP_118219839.1.
- (R)-methylmalonyl-CoA <-> succinyl-CoA in the system. methylmalonyl-CoA mutase (EC 5.4.99.2), encoded by WP_141409552.1 or WP_141409553.1.
- (R)-methylmalonyl-CoA <-> (S)-methylmalonyl-CoA in the system. methylmalonyl-CoA epimerase;DL-methylmalonyl-CoA racemase;methylmalonyl CoA epimerase (EC 5.1.99.1), encoded by WP_004311398.1.
- (S)-malate + NAD+ <-> NADH + oxaloacetate + H+ in the system. malate dehydrogenase;malate dehydrogenase (NAD-linked);malate dehydrogenase (NAD) (EC 1.1.1.37), encoded by mdh [WP_004297234.1].

Genes: INE92_RS14790, WP_118219839.1, WP_004298483.1, WP_141409552.1, WP_141409553.1, WP_004311398.1, mdh